Cardiolipin Biosynthesis CL(18:1(9Z)/16:1(9Z)/18:0/20:3(11Z,14Z,17Z)) (SMP0652153)

Organism: Rattus norvegicus
Category: Metabolite Pathway / Metabolic
Propagated by homology from SMP0214271

Summary:
Cardiolipin (CL) is an important component of the inner mitochondrial membrane where it constitutes about 20% of the total lipid composition. It is essential for the optimal function of numerous enzymes that are involved in mitochondrial energy metabolism (Wikipedia). Cardiolipin biosynthesis occurs mainly in the mitochondria, but there also exists an alternative synthesis route for CDP-diacylglycerol that takes place in the endoplasmic reticulum. This second route may supplement this pathway. All membrane-localized enzymes are coloured dark green in the image. First, dihydroxyacetone phosphate (or glycerone phosphate) from glycolysis is used by the cytosolic enzyme glycerol-3-phosphate dehydrogenase [NAD(+)] to synthesize sn-glycerol 3-phosphate. Second, the mitochondrial outer membrane enzyme glycerol-3-phosphate acyltransferase esterifies an acyl-group to the sn-1 position of sn-glycerol 3-phosphate to form 1-acyl-sn-glycerol 3-phosphate (lysophosphatidic acid or LPA). Third, the enzyme 1-acyl-sn-glycerol-3-phosphate acyltransferase converts LPA into phosphatidic acid (PA or 1,2-diacyl-sn-glycerol 3-phosphate) by esterifying an acyl-group to the sn-2 position of the glycerol backbone. PA is then transferred to the inner mitochondrial membrane to continue cardiolipin synthesis. Fourth, magnesium-dependent phosphatidate cytidylyltransferase catalyzes the conversion of PA into CDP-diacylglycerol. Fifth, CDP-diacylglycerol--glycerol-3-phosphate 3-phosphatidyltransferase synthesizes phosphatidylglycerophosphate (PGP). Sixth, phosphatidylglycerophosphatase and protein-tyrosine phosphatase dephosphorylates PGP to form phosphatidylglycerol (PG). Last, cardiolipin synthase catalyzes the synthesis of cardiolipin by transferring a phosphatidyl group from a second CDP-diacylglycerol to PG. It requires a divalent metal cation cofactor.

References:
PMID 15057822, PMID 22673903, PMID 15489334, PMID 15632090